The Consensus Genome-Scale Metabolic Model of Yeast (hongzhonglu/digital_cell_course): Glycerolipid metabolism (part 2 of 3)
Organism: Saccharomyces cerevisiae S288C
269 reactions and 22 genes.

86. PC (1-16:0, 2-18:1) diacylglycerol (1-16:0, 2-18:1) acyltransferase, ER membrane, EC 2.3.1.158
   diglyceride (1-16:0, 2-18:1) + phosphatidylcholine (1-16:0, 2-18:1) <=> triglyceride (1-16:0, 2-18:1, 3-18:1) + 1-acylglycerophosphocholine (16:0)  (endoplasmic reticulum membrane)
   Genes: LRO1 [YNR008W]
   Evidence: PMID 22345606

87. PC (1-16:1, 2-18:1) diacylglycerol (1-16:0, 2-18:1) acyltransferase, ER membrane, EC 2.3.1.158
   diglyceride (1-16:0, 2-18:1) + phosphatidylcholine (1-16:1, 2-18:1) <=> triglyceride (1-16:0, 2-18:1, 3-18:1) + 1-acylglycerophosphocholine (16:1)  (endoplasmic reticulum membrane)
   Genes: LRO1 [YNR008W]
   Evidence: PMID 22345606

88. PC (1-18:0, 2-18:1) diacylglycerol (1-16:0, 2-18:1) acyltransferase, ER membrane, EC 2.3.1.158
   diglyceride (1-16:0, 2-18:1) + phosphatidylcholine (1-18:0, 2-18:1) <=> triglyceride (1-16:0, 2-18:1, 3-18:1) + 1-acylglycerophosphocholine (18:0)  (endoplasmic reticulum membrane)
   Genes: LRO1 [YNR008W]
   Evidence: PMID 22345606

89. PC (1-18:0, 2-16:1) diacylglycerol (1-16:1, 2-18:1) acyltransferase, ER membrane, EC 2.3.1.158
   diglyceride (1-16:1, 2-18:1) + phosphatidylcholine (1-18:0, 2-16:1) <=> triglyceride (1-16:1, 2-18:1, 3-16:1) + 1-acylglycerophosphocholine (18:0)  (endoplasmic reticulum membrane)
   Genes: LRO1 [YNR008W]
   Evidence: PMID 22345606

90. PE (1-16:0, 2-16:1) diacylglycerol (1-16:1, 2-18:1) acyltransferase, ER membrane, EC 2.3.1.158
   diglyceride (1-16:1, 2-18:1) + phosphatidylethanolamine (1-16:0, 2-16:1) <=> triglyceride (1-16:1, 2-18:1, 3-16:1) + 1-acylglycerophosphoethanolamine (16:0)  (endoplasmic reticulum membrane)
   Genes: LRO1 [YNR008W]
   Evidence: PMID 22345606

91. PE (1-16:1, 2-16:1) diacylglycerol (1-16:1, 2-18:1) acyltransferase, ER membrane, EC 2.3.1.158
   diglyceride (1-16:1, 2-18:1) + phosphatidylethanolamine (1-16:1, 2-16:1) <=> triglyceride (1-16:1, 2-18:1, 3-16:1) + 1-acylglycerophosphoethanolamine (16:1)  (endoplasmic reticulum membrane)
   Genes: LRO1 [YNR008W]
   Evidence: PMID 22345606

92. PE (1-18:0, 2-16:1) diacylglycerol (1-16:1, 2-18:1) acyltransferase, ER membrane, EC 2.3.1.158
   diglyceride (1-16:1, 2-18:1) + phosphatidylethanolamine (1-18:0, 2-16:1) <=> triglyceride (1-16:1, 2-18:1, 3-16:1) + 1-acylglycerophosphoethanolamine (18:0)  (endoplasmic reticulum membrane)
   Genes: LRO1 [YNR008W]
   Evidence: PMID 22345606

93. PE (1-18:1, 2-16:1) diacylglycerol (1-16:1, 2-18:1) acyltransferase, ER membrane, EC 2.3.1.158
   diglyceride (1-16:1, 2-18:1) + phosphatidylethanolamine (1-18:1, 2-16:1) <=> triglyceride (1-16:1, 2-18:1, 3-16:1) + 1-acylglycerophosphoethanolamine (18:1)  (endoplasmic reticulum membrane)
   Genes: LRO1 [YNR008W]
   Evidence: PMID 22345606

94. PC (1-16:0, 2-16:1) diacylglycerol (1-16:1, 2-18:1) acyltransferase, ER membrane, EC 2.3.1.158
   diglyceride (1-16:1, 2-18:1) + phosphatidylcholine (1-16:0, 2-16:1) <=> triglyceride (1-16:1, 2-18:1, 3-16:1) + 1-acylglycerophosphocholine (16:0)  (endoplasmic reticulum membrane)
   Genes: LRO1 [YNR008W]
   Evidence: PMID 22345606

95. PC (1-16:1, 2-16:1) diacylglycerol (1-16:1, 2-18:1) acyltransferase, ER membrane, EC 2.3.1.158
   diglyceride (1-16:1, 2-18:1) + phosphatidylcholine (1-16:1, 2-16:1) <=> triglyceride (1-16:1, 2-18:1, 3-16:1) + 1-acylglycerophosphocholine (16:1)  (endoplasmic reticulum membrane)
   Genes: LRO1 [YNR008W]
   Evidence: PMID 22345606

96. PC (1-18:1, 2-16:1) diacylglycerol (1-16:1, 2-18:1) acyltransferase, ER membrane, EC 2.3.1.158
   diglyceride (1-16:1, 2-18:1) + phosphatidylcholine (1-18:1, 2-16:1) <=> triglyceride (1-16:1, 2-18:1, 3-16:1) + 1-acylglycerophosphocholine (18:1)  (endoplasmic reticulum membrane)
   Genes: LRO1 [YNR008W]
   Evidence: PMID 22345606

97. PC (1-18:1, 2-18:1) diacylglycerol (1-16:1, 2-18:1) acyltransferase, ER membrane, EC 2.3.1.158
   diglyceride (1-16:1, 2-18:1) + phosphatidylcholine (1-18:1, 2-18:1) <=> triglyceride (1-16:1, 2-18:1, 3-18:1) + 1-acylglycerophosphocholine (18:1)  (endoplasmic reticulum membrane)
   Genes: LRO1 [YNR008W]
   Evidence: PMID 22345606

98. PE (1-16:0, 2-18:1) diacylglycerol (1-16:1, 2-18:1) acyltransferase, ER membrane, EC 2.3.1.158
   diglyceride (1-16:1, 2-18:1) + phosphatidylethanolamine (1-16:0, 2-18:1) <=> triglyceride (1-16:1, 2-18:1, 3-18:1) + 1-acylglycerophosphoethanolamine (16:0)  (endoplasmic reticulum membrane)
   Genes: LRO1 [YNR008W]
   Evidence: PMID 22345606

99. PE (1-16:1, 2-18:1) diacylglycerol (1-16:1, 2-18:1) acyltransferase, ER membrane, EC 2.3.1.158
   diglyceride (1-16:1, 2-18:1) + phosphatidylethanolamine (1-16:1, 2-18:1) <=> triglyceride (1-16:1, 2-18:1, 3-18:1) + 1-acylglycerophosphoethanolamine (16:1)  (endoplasmic reticulum membrane)
   Genes: LRO1 [YNR008W]
   Evidence: PMID 22345606

100. PE (1-18:0, 2-18:1) diacylglycerol (1-16:1, 2-18:1) acyltransferase, ER membrane, EC 2.3.1.158
   diglyceride (1-16:1, 2-18:1) + phosphatidylethanolamine (1-18:0, 2-18:1) <=> triglyceride (1-16:1, 2-18:1, 3-18:1) + 1-acylglycerophosphoethanolamine (18:0)  (endoplasmic reticulum membrane)
   Genes: LRO1 [YNR008W]
   Evidence: PMID 22345606

101. PE (1-18:1, 2-18:1) diacylglycerol (1-16:1, 2-18:1) acyltransferase, ER membrane, EC 2.3.1.158
   diglyceride (1-16:1, 2-18:1) + phosphatidylethanolamine (1-18:1, 2-18:1) <=> triglyceride (1-16:1, 2-18:1, 3-18:1) + 1-acylglycerophosphoethanolamine (18:1)  (endoplasmic reticulum membrane)
   Genes: LRO1 [YNR008W]
   Evidence: PMID 22345606

102. PC (1-16:0, 2-18:1) diacylglycerol (1-16:1, 2-18:1) acyltransferase, ER membrane, EC 2.3.1.158
   diglyceride (1-16:1, 2-18:1) + phosphatidylcholine (1-16:0, 2-18:1) <=> triglyceride (1-16:1, 2-18:1, 3-18:1) + 1-acylglycerophosphocholine (16:0)  (endoplasmic reticulum membrane)
   Genes: LRO1 [YNR008W]
   Evidence: PMID 22345606

103. PC (1-16:1, 2-18:1) diacylglycerol (1-16:1, 2-18:1) acyltransferase, ER membrane, EC 2.3.1.158
   diglyceride (1-16:1, 2-18:1) + phosphatidylcholine (1-16:1, 2-18:1) <=> triglyceride (1-16:1, 2-18:1, 3-18:1) + 1-acylglycerophosphocholine (16:1)  (endoplasmic reticulum membrane)
   Genes: LRO1 [YNR008W]
   Evidence: PMID 22345606

104. PC (1-18:0, 2-18:1) diacylglycerol (1-16:1, 2-18:1) acyltransferase, ER membrane, EC 2.3.1.158
   diglyceride (1-16:1, 2-18:1) + phosphatidylcholine (1-18:0, 2-18:1) <=> triglyceride (1-16:1, 2-18:1, 3-18:1) + 1-acylglycerophosphocholine (18:0)  (endoplasmic reticulum membrane)
   Genes: LRO1 [YNR008W]
   Evidence: PMID 22345606

105. PC (1-18:0, 2-16:1) diacylglycerol (1-18:0, 2-18:1) acyltransferase, ER membrane, EC 2.3.1.158
   diglyceride (1-18:0, 2-18:1) + phosphatidylcholine (1-18:0, 2-16:1) <=> triglyceride (1-18:0, 2-18:1, 3-16:1) + 1-acylglycerophosphocholine (18:0)  (endoplasmic reticulum membrane)
   Genes: LRO1 [YNR008W]
   Evidence: PMID 22345606

106. PE (1-16:0, 2-16:1) diacylglycerol (1-18:0, 2-18:1) acyltransferase, ER membrane, EC 2.3.1.158
   diglyceride (1-18:0, 2-18:1) + phosphatidylethanolamine (1-16:0, 2-16:1) <=> triglyceride (1-18:0, 2-18:1, 3-16:1) + 1-acylglycerophosphoethanolamine (16:0)  (endoplasmic reticulum membrane)
   Genes: LRO1 [YNR008W]
   Evidence: PMID 22345606

107. PE (1-16:1, 2-16:1) diacylglycerol (1-18:0, 2-18:1) acyltransferase, ER membrane, EC 2.3.1.158
   diglyceride (1-18:0, 2-18:1) + phosphatidylethanolamine (1-16:1, 2-16:1) <=> triglyceride (1-18:0, 2-18:1, 3-16:1) + 1-acylglycerophosphoethanolamine (16:1)  (endoplasmic reticulum membrane)
   Genes: LRO1 [YNR008W]
   Evidence: PMID 22345606

108. PE (1-18:0, 2-16:1) diacylglycerol (1-18:0, 2-18:1) acyltransferase, ER membrane, EC 2.3.1.158
   diglyceride (1-18:0, 2-18:1) + phosphatidylethanolamine (1-18:0, 2-16:1) <=> triglyceride (1-18:0, 2-18:1, 3-16:1) + 1-acylglycerophosphoethanolamine (18:0)  (endoplasmic reticulum membrane)
   Genes: LRO1 [YNR008W]
   Evidence: PMID 22345606

109. PE (1-18:1, 2-16:1) diacylglycerol (1-18:0, 2-18:1) acyltransferase, ER membrane, EC 2.3.1.158
   diglyceride (1-18:0, 2-18:1) + phosphatidylethanolamine (1-18:1, 2-16:1) <=> triglyceride (1-18:0, 2-18:1, 3-16:1) + 1-acylglycerophosphoethanolamine (18:1)  (endoplasmic reticulum membrane)
   Genes: LRO1 [YNR008W]
   Evidence: PMID 22345606

110. PC (1-16:0, 2-16:1) diacylglycerol (1-18:0, 2-18:1) acyltransferase, ER membrane, EC 2.3.1.158
   diglyceride (1-18:0, 2-18:1) + phosphatidylcholine (1-16:0, 2-16:1) <=> triglyceride (1-18:0, 2-18:1, 3-16:1) + 1-acylglycerophosphocholine (16:0)  (endoplasmic reticulum membrane)
   Genes: LRO1 [YNR008W]
   Evidence: PMID 22345606

111. PC (1-16:1, 2-16:1) diacylglycerol (1-18:0, 2-18:1) acyltransferase, ER membrane, EC 2.3.1.158
   diglyceride (1-18:0, 2-18:1) + phosphatidylcholine (1-16:1, 2-16:1) <=> triglyceride (1-18:0, 2-18:1, 3-16:1) + 1-acylglycerophosphocholine (16:1)  (endoplasmic reticulum membrane)
   Genes: LRO1 [YNR008W]
   Evidence: PMID 22345606

112. PC (1-18:1, 2-16:1) diacylglycerol (1-18:0, 2-18:1) acyltransferase, ER membrane, EC 2.3.1.158
   diglyceride (1-18:0, 2-18:1) + phosphatidylcholine (1-18:1, 2-16:1) <=> triglyceride (1-18:0, 2-18:1, 3-16:1) + 1-acylglycerophosphocholine (18:1)  (endoplasmic reticulum membrane)
   Genes: LRO1 [YNR008W]
   Evidence: PMID 22345606

113. PC (1-18:1, 2-18:1) diacylglycerol (1-18:0, 2-18:1) acyltransferase, ER membrane, EC 2.3.1.158
   diglyceride (1-18:0, 2-18:1) + phosphatidylcholine (1-18:1, 2-18:1) <=> triglyceride (1-18:0, 2-18:1, 3-18:1) + 1-acylglycerophosphocholine (18:1)  (endoplasmic reticulum membrane)
   Genes: LRO1 [YNR008W]
   Evidence: PMID 22345606

114. PE (1-16:0, 2-18:1) diacylglycerol (1-18:0, 2-18:1) acyltransferase, ER membrane, EC 2.3.1.158
   diglyceride (1-18:0, 2-18:1) + phosphatidylethanolamine (1-16:0, 2-18:1) <=> triglyceride (1-18:0, 2-18:1, 3-18:1) + 1-acylglycerophosphoethanolamine (16:0)  (endoplasmic reticulum membrane)
   Genes: LRO1 [YNR008W]
   Evidence: PMID 22345606

115. PE (1-16:1, 2-18:1) diacylglycerol (1-18:0, 2-18:1) acyltransferase, ER membrane, EC 2.3.1.158
   diglyceride (1-18:0, 2-18:1) + phosphatidylethanolamine (1-16:1, 2-18:1) <=> triglyceride (1-18:0, 2-18:1, 3-18:1) + 1-acylglycerophosphoethanolamine (16:1)  (endoplasmic reticulum membrane)
   Genes: LRO1 [YNR008W]
   Evidence: PMID 22345606

116. PE (1-18:0, 2-18:1) diacylglycerol (1-18:0, 2-18:1) acyltransferase, ER membrane, EC 2.3.1.158
   diglyceride (1-18:0, 2-18:1) + phosphatidylethanolamine (1-18:0, 2-18:1) <=> triglyceride (1-18:0, 2-18:1, 3-18:1) + 1-acylglycerophosphoethanolamine (18:0)  (endoplasmic reticulum membrane)
   Genes: LRO1 [YNR008W]
   Evidence: PMID 22345606

117. PE (1-18:1, 2-18:1) diacylglycerol (1-18:0, 2-18:1) acyltransferase, ER membrane, EC 2.3.1.158
   diglyceride (1-18:0, 2-18:1) + phosphatidylethanolamine (1-18:1, 2-18:1) <=> triglyceride (1-18:0, 2-18:1, 3-18:1) + 1-acylglycerophosphoethanolamine (18:1)  (endoplasmic reticulum membrane)
   Genes: LRO1 [YNR008W]
   Evidence: PMID 22345606

118. PC (1-16:0, 2-18:1) diacylglycerol (1-18:0, 2-18:1) acyltransferase, ER membrane, EC 2.3.1.158
   diglyceride (1-18:0, 2-18:1) + phosphatidylcholine (1-16:0, 2-18:1) <=> triglyceride (1-18:0, 2-18:1, 3-18:1) + 1-acylglycerophosphocholine (16:0)  (endoplasmic reticulum membrane)
   Genes: LRO1 [YNR008W]
   Evidence: PMID 22345606

119. PC (1-16:1, 2-18:1) diacylglycerol (1-18:0, 2-18:1) acyltransferase, ER membrane, EC 2.3.1.158
   diglyceride (1-18:0, 2-18:1) + phosphatidylcholine (1-16:1, 2-18:1) <=> triglyceride (1-18:0, 2-18:1, 3-18:1) + 1-acylglycerophosphocholine (16:1)  (endoplasmic reticulum membrane)
   Genes: LRO1 [YNR008W]
   Evidence: PMID 22345606

120. PC (1-18:0, 2-18:1) diacylglycerol (1-18:0, 2-18:1) acyltransferase, ER membrane, EC 2.3.1.158
   diglyceride (1-18:0, 2-18:1) + phosphatidylcholine (1-18:0, 2-18:1) <=> triglyceride (1-18:0, 2-18:1, 3-18:1) + 1-acylglycerophosphocholine (18:0)  (endoplasmic reticulum membrane)
   Genes: LRO1 [YNR008W]
   Evidence: PMID 22345606

121. PC (1-18:0, 2-16:1) diacylglycerol (1-18:1, 2-18:1) acyltransferase, ER membrane, EC 2.3.1.158
   diglyceride (1-18:1, 2-18:1) + phosphatidylcholine (1-18:0, 2-16:1) <=> triglyceride (1-18:1, 2-18:1, 3-16:1) + 1-acylglycerophosphocholine (18:0)  (endoplasmic reticulum membrane)
   Genes: LRO1 [YNR008W]
   Evidence: PMID 22345606

122. PE (1-16:0, 2-16:1) diacylglycerol (1-18:1, 2-18:1) acyltransferase, ER membrane, EC 2.3.1.158
   diglyceride (1-18:1, 2-18:1) + phosphatidylethanolamine (1-16:0, 2-16:1) <=> triglyceride (1-18:1, 2-18:1, 3-16:1) + 1-acylglycerophosphoethanolamine (16:0)  (endoplasmic reticulum membrane)
   Genes: LRO1 [YNR008W]
   Evidence: PMID 22345606

123. PE (1-16:1, 2-16:1) diacylglycerol (1-18:1, 2-18:1) acyltransferase, ER membrane, EC 2.3.1.158
   diglyceride (1-18:1, 2-18:1) + phosphatidylethanolamine (1-16:1, 2-16:1) <=> triglyceride (1-18:1, 2-18:1, 3-16:1) + 1-acylglycerophosphoethanolamine (16:1)  (endoplasmic reticulum membrane)
   Genes: LRO1 [YNR008W]
   Evidence: PMID 22345606

124. PE (1-18:0, 2-16:1) diacylglycerol (1-18:1, 2-18:1) acyltransferase, ER membrane, EC 2.3.1.158
   diglyceride (1-18:1, 2-18:1) + phosphatidylethanolamine (1-18:0, 2-16:1) <=> triglyceride (1-18:1, 2-18:1, 3-16:1) + 1-acylglycerophosphoethanolamine (18:0)  (endoplasmic reticulum membrane)
   Genes: LRO1 [YNR008W]
   Evidence: PMID 22345606

125. PE (1-18:1, 2-16:1) diacylglycerol (1-18:1, 2-18:1) acyltransferase, ER membrane, EC 2.3.1.158
   diglyceride (1-18:1, 2-18:1) + phosphatidylethanolamine (1-18:1, 2-16:1) <=> triglyceride (1-18:1, 2-18:1, 3-16:1) + 1-acylglycerophosphoethanolamine (18:1)  (endoplasmic reticulum membrane)
   Genes: LRO1 [YNR008W]
   Evidence: PMID 22345606

126. PC (1-16:0, 2-16:1) diacylglycerol (1-18:1, 2-18:1) acyltransferase, ER membrane, EC 2.3.1.158
   diglyceride (1-18:1, 2-18:1) + phosphatidylcholine (1-16:0, 2-16:1) <=> triglyceride (1-18:1, 2-18:1, 3-16:1) + 1-acylglycerophosphocholine (16:0)  (endoplasmic reticulum membrane)
   Genes: LRO1 [YNR008W]
   Evidence: PMID 22345606

127. PC (1-16:1, 2-16:1) diacylglycerol (1-18:1, 2-18:1) acyltransferase, ER membrane, EC 2.3.1.158
   diglyceride (1-18:1, 2-18:1) + phosphatidylcholine (1-16:1, 2-16:1) <=> triglyceride (1-18:1, 2-18:1, 3-16:1) + 1-acylglycerophosphocholine (16:1)  (endoplasmic reticulum membrane)
   Genes: LRO1 [YNR008W]
   Evidence: PMID 22345606

128. PC (1-18:1, 2-16:1) diacylglycerol (1-18:1, 2-18:1) acyltransferase, ER membrane, EC 2.3.1.158
   diglyceride (1-18:1, 2-18:1) + phosphatidylcholine (1-18:1, 2-16:1) <=> triglyceride (1-18:1, 2-18:1, 3-16:1) + 1-acylglycerophosphocholine (18:1)  (endoplasmic reticulum membrane)
   Genes: LRO1 [YNR008W]
   Evidence: PMID 22345606

129. PC (1-18:1, 2-18:1) diacylglycerol (1-18:1, 2-18:1) acyltransferase, ER membrane, EC 2.3.1.158
   diglyceride (1-18:1, 2-18:1) + phosphatidylcholine (1-18:1, 2-18:1) <=> triglyceride (1-18:1, 2-18:1, 3-18:1) + 1-acylglycerophosphocholine (18:1)  (endoplasmic reticulum membrane)
   Genes: LRO1 [YNR008W]
   Evidence: PMID 22345606

130. PE (1-16:0, 2-18:1) diacylglycerol (1-18:1, 2-18:1) acyltransferase, ER membrane, EC 2.3.1.158
   diglyceride (1-18:1, 2-18:1) + phosphatidylethanolamine (1-16:0, 2-18:1) <=> triglyceride (1-18:1, 2-18:1, 3-18:1) + 1-acylglycerophosphoethanolamine (16:0)  (endoplasmic reticulum membrane)
   Genes: LRO1 [YNR008W]
   Evidence: PMID 22345606

131. PE (1-16:1, 2-18:1) diacylglycerol (1-18:1, 2-18:1) acyltransferase, ER membrane, EC 2.3.1.158
   diglyceride (1-18:1, 2-18:1) + phosphatidylethanolamine (1-16:1, 2-18:1) <=> triglyceride (1-18:1, 2-18:1, 3-18:1) + 1-acylglycerophosphoethanolamine (16:1)  (endoplasmic reticulum membrane)
   Genes: LRO1 [YNR008W]
   Evidence: PMID 22345606

132. PE (1-18:0, 2-18:1) diacylglycerol (1-18:1, 2-18:1) acyltransferase, ER membrane, EC 2.3.1.158
   diglyceride (1-18:1, 2-18:1) + phosphatidylethanolamine (1-18:0, 2-18:1) <=> triglyceride (1-18:1, 2-18:1, 3-18:1) + 1-acylglycerophosphoethanolamine (18:0)  (endoplasmic reticulum membrane)
   Genes: LRO1 [YNR008W]
   Evidence: PMID 22345606

133. PE (1-18:1, 2-18:1) diacylglycerol (1-18:1, 2-18:1) acyltransferase, ER membrane, EC 2.3.1.158
   diglyceride (1-18:1, 2-18:1) + phosphatidylethanolamine (1-18:1, 2-18:1) <=> triglyceride (1-18:1, 2-18:1, 3-18:1) + 1-acylglycerophosphoethanolamine (18:1)  (endoplasmic reticulum membrane)
   Genes: LRO1 [YNR008W]
   Evidence: PMID 22345606

134. PC (1-16:0, 2-18:1) diacylglycerol (1-18:1, 2-18:1) acyltransferase, ER membrane, EC 2.3.1.158
   diglyceride (1-18:1, 2-18:1) + phosphatidylcholine (1-16:0, 2-18:1) <=> triglyceride (1-18:1, 2-18:1, 3-18:1) + 1-acylglycerophosphocholine (16:0)  (endoplasmic reticulum membrane)
   Genes: LRO1 [YNR008W]
   Evidence: PMID 22345606

135. PC (1-16:1, 2-18:1) diacylglycerol (1-18:1, 2-18:1) acyltransferase, ER membrane, EC 2.3.1.158
   diglyceride (1-18:1, 2-18:1) + phosphatidylcholine (1-16:1, 2-18:1) <=> triglyceride (1-18:1, 2-18:1, 3-18:1) + 1-acylglycerophosphocholine (16:1)  (endoplasmic reticulum membrane)
   Genes: LRO1 [YNR008W]
   Evidence: PMID 22345606

136. PC (1-18:0, 2-18:1) diacylglycerol (1-18:1, 2-18:1) acyltransferase, ER membrane, EC 2.3.1.158
   diglyceride (1-18:1, 2-18:1) + phosphatidylcholine (1-18:0, 2-18:1) <=> triglyceride (1-18:1, 2-18:1, 3-18:1) + 1-acylglycerophosphocholine (18:0)  (endoplasmic reticulum membrane)
   Genes: LRO1 [YNR008W]
   Evidence: PMID 22345606

137. diacylglycerol acyltransferase (1-16:0, 2-16:1, 3-18:0), ER membrane, EC 2.3.1.20, 2.3.1.22, 2.3.1.26
   stearoyl-CoA + diglyceride (1-16:0, 2-16:1) => CoA + triglyceride (1-16:0, 2-16:1, 3-18:0)  (endoplasmic reticulum membrane)
   Genes: ARE1 [YCR048W] or ARE2 [YNR019W] or DGA1 [YOR245C]
   Evidence: PMID 22345606

138. diacylglycerol acyltransferase (1-16:0, 2-16:1, 3-18:1), ER membrane, EC 2.3.1.20, 2.3.1.22, 2.3.1.26
   oleoyl-CoA + diglyceride (1-16:0, 2-16:1) => CoA + triglyceride (1-16:0, 2-16:1, 3-18:1)  (endoplasmic reticulum membrane)
   Genes: ARE1 [YCR048W] or ARE2 [YNR019W] or DGA1 [YOR245C]
   Evidence: PMID 22345606

139. 1-acyl-sn-glycerol-3-phosphate acyltransferase (1-16:0, 2-18:1), ER membrane, EC 2.3.1.23, 2.3.1.51
   oleoyl-CoA + 1-acyl-sn-glycerol 3-phosphate (16:0) => CoA + phosphatidate (1-16:0, 2-18:1)  (endoplasmic reticulum membrane)
   Genes: SLC1 [YDL052C] or ALE1 [YOR175C]
   Evidence: PMID 22345606

140. PA phosphatase (1-16:0, 2-18:1), ER membrane, EC 3.1.3.4
   H2O + phosphatidate (1-16:0, 2-18:1) => 2 H+ + phosphate + diglyceride (1-16:0, 2-18:1)  (endoplasmic reticulum membrane)
   Genes: PAH1 [YMR165C]
   Evidence: PMID 22345606
   Note: model.S(1281,1037) curated (PR #222)

141. diacylglycerol acyltransferase (1-16:0, 2-18:1, 3-16:0), ER membrane, EC 2.3.1.20, 2.3.1.22, 2.3.1.26
   palmitoyl-CoA + diglyceride (1-16:0, 2-18:1) => CoA + triglyceride (1-16:0, 2-18:1, 3-16:0)  (endoplasmic reticulum membrane)
   Genes: ARE1 [YCR048W] or ARE2 [YNR019W] or DGA1 [YOR245C]
   Evidence: PMID 22345606

142. diacylglycerol acyltransferase (1-16:0, 2-18:1, 3-16:1), ER membrane, EC 2.3.1.20, 2.3.1.22, 2.3.1.26
   palmitoleoyl-CoA(4-) + diglyceride (1-16:0, 2-18:1) => CoA + triglyceride (1-16:0, 2-18:1, 3-16:1)  (endoplasmic reticulum membrane)
   Genes: ARE1 [YCR048W] or ARE2 [YNR019W] or DGA1 [YOR245C]
   Evidence: PMID 22345606

143. diacylglycerol acyltransferase (1-16:0, 2-18:1, 3-18:0), ER membrane, EC 2.3.1.20, 2.3.1.22, 2.3.1.26
   stearoyl-CoA + diglyceride (1-16:0, 2-18:1) => CoA + triglyceride (1-16:0, 2-18:1, 3-18:0)  (endoplasmic reticulum membrane)
   Genes: ARE1 [YCR048W] or ARE2 [YNR019W] or DGA1 [YOR245C]
   Evidence: PMID 22345606

144. diacylglycerol acyltransferase (1-16:0, 2-18:1, 3-18:1), ER membrane, EC 2.3.1.20, 2.3.1.22, 2.3.1.26
   oleoyl-CoA + diglyceride (1-16:0, 2-18:1) => CoA + triglyceride (1-16:0, 2-18:1, 3-18:1)  (endoplasmic reticulum membrane)
   Genes: ARE1 [YCR048W] or ARE2 [YNR019W] or DGA1 [YOR245C]
   Evidence: PMID 22345606

145. glycerol-3-phosphate acyltransferase (16:1), ER membrane, EC 2.3.1.15, 2.3.1.42
   2 H+ + palmitoleoyl-CoA(4-) + glycerol 3-phosphate => CoA + 1-acyl-sn-glycerol 3-phosphate (16:1)  (endoplasmic reticulum membrane)
   Genes: SCT1 [YBL011W] or GPT2 [YKR067W]
   Evidence: PMID 22345606
   Note: model.S(1281,1001) curated (PR #222)

146. 1-acyl-sn-glycerol-3-phosphate acyltransferase (1-16:1, 2-16:1), ER membrane, EC 2.3.1.23, 2.3.1.51
   palmitoleoyl-CoA(4-) + 1-acyl-sn-glycerol 3-phosphate (16:1) => CoA + phosphatidate (1-16:1, 2-16:1)  (endoplasmic reticulum membrane)
   Genes: ALE1 [YOR175C]
   Evidence: PMID 22345606

147. PA phosphatase (1-16:1, 2-16:1), ER membrane, EC 3.1.3.4
   H2O + phosphatidate (1-16:1, 2-16:1) => 2 H+ + phosphate + diglyceride (1-16:1, 2-16:1)  (endoplasmic reticulum membrane)
   Genes: PAH1 [YMR165C]
   Evidence: PMID 22345606
   Note: model.S(1281,1038) curated (PR #222)

148. diacylglycerol acyltransferase (1-16:1, 2-16:1, 3-16:0), ER membrane, EC 2.3.1.20, 2.3.1.22, 2.3.1.26
   palmitoyl-CoA + diglyceride (1-16:1, 2-16:1) => CoA + triglyceride (1-16:1, 2-16:1, 3-16:0)  (endoplasmic reticulum membrane)
   Genes: ARE1 [YCR048W] or ARE2 [YNR019W] or DGA1 [YOR245C]
   Evidence: PMID 22345606

149. diacylglycerol acyltransferase (1-16:1, 2-16:1, 3-16:1), ER membrane, EC 2.3.1.20, 2.3.1.22, 2.3.1.26
   palmitoleoyl-CoA(4-) + diglyceride (1-16:1, 2-16:1) => CoA + triglyceride (1-16:1, 2-16:1, 3-16:1)  (endoplasmic reticulum membrane)
   Genes: ARE1 [YCR048W] or ARE2 [YNR019W] or DGA1 [YOR245C]
   Evidence: PMID 22345606

150. diacylglycerol acyltransferase (1-16:1, 2-16:1, 3-18:0), ER membrane, EC 2.3.1.20, 2.3.1.22, 2.3.1.26
   stearoyl-CoA + diglyceride (1-16:1, 2-16:1) => CoA + triglyceride (1-16:1, 2-16:1, 3-18:0)  (endoplasmic reticulum membrane)
   Genes: ARE1 [YCR048W] or ARE2 [YNR019W] or DGA1 [YOR245C]
   Evidence: PMID 22345606

151. diacylglycerol acyltransferase (1-16:1, 2-16:1, 3-18:1), ER membrane, EC 2.3.1.20, 2.3.1.22, 2.3.1.26
   oleoyl-CoA + diglyceride (1-16:1, 2-16:1) => CoA + triglyceride (1-16:1, 2-16:1, 3-18:1)  (endoplasmic reticulum membrane)
   Genes: ARE1 [YCR048W] or ARE2 [YNR019W] or DGA1 [YOR245C]
   Evidence: PMID 22345606

152. 1-acyl-sn-glycerol-3-phosphate acyltransferase (1-16:1, 2-18:1), ER membrane, EC 2.3.1.23, 2.3.1.51
   oleoyl-CoA + 1-acyl-sn-glycerol 3-phosphate (16:1) => CoA + phosphatidate (1-16:1, 2-18:1)  (endoplasmic reticulum membrane)
   Genes: SLC1 [YDL052C] or ALE1 [YOR175C]
   Evidence: PMID 22345606

153. PA phosphatase (1-16:1, 2-18:1), ER membrane, EC 3.1.3.4
   H2O + phosphatidate (1-16:1, 2-18:1) => 2 H+ + phosphate + diglyceride (1-16:1, 2-18:1)  (endoplasmic reticulum membrane)
   Genes: PAH1 [YMR165C]
   Evidence: PMID 22345606
   Note: model.S(1281,1039) curated (PR #222)

154. diacylglycerol acyltransferase (1-16:1, 2-18:1, 3-16:0), ER membrane, EC 2.3.1.20, 2.3.1.22, 2.3.1.26
   palmitoyl-CoA + diglyceride (1-16:1, 2-18:1) => CoA + triglyceride (1-16:1, 2-18:1, 3-16:0)  (endoplasmic reticulum membrane)
   Genes: ARE1 [YCR048W] or ARE2 [YNR019W] or DGA1 [YOR245C]
   Evidence: PMID 22345606

155. diacylglycerol acyltransferase (1-16:1, 2-18:1, 3-16:1), ER membrane, EC 2.3.1.20, 2.3.1.22, 2.3.1.26
   palmitoleoyl-CoA(4-) + diglyceride (1-16:1, 2-18:1) => CoA + triglyceride (1-16:1, 2-18:1, 3-16:1)  (endoplasmic reticulum membrane)
   Genes: ARE1 [YCR048W] or ARE2 [YNR019W] or DGA1 [YOR245C]
   Evidence: PMID 22345606

156. diacylglycerol acyltransferase (1-16:1, 2-18:1, 3-18:0), ER membrane, EC 2.3.1.20, 2.3.1.22, 2.3.1.26
   stearoyl-CoA + diglyceride (1-16:1, 2-18:1) => CoA + triglyceride (1-16:1, 2-18:1, 3-18:0)  (endoplasmic reticulum membrane)
   Genes: ARE1 [YCR048W] or ARE2 [YNR019W] or DGA1 [YOR245C]
   Evidence: PMID 22345606

157. diacylglycerol acyltransferase (1-16:1, 2-18:1, 3-18:1), ER membrane, EC 2.3.1.20, 2.3.1.22, 2.3.1.26
   oleoyl-CoA + diglyceride (1-16:1, 2-18:1) => CoA + triglyceride (1-16:1, 2-18:1, 3-18:1)  (endoplasmic reticulum membrane)
   Genes: ARE1 [YCR048W] or ARE2 [YNR019W] or DGA1 [YOR245C]
   Evidence: PMID 22345606

158. glycerol-3-phosphate acyltransferase (18:0), ER membrane, EC 2.3.1.15, 2.3.1.42
   2 H+ + stearoyl-CoA + glycerol 3-phosphate => CoA + 1-acyl-sn-glycerol 3-phosphate (18:0)  (endoplasmic reticulum membrane)
   Genes: GPT2 [YKR067W]
   Evidence: PMID 22345606
   Note: model.S(1281,1002) curated (PR #222)

159. 1-acyl-sn-glycerol-3-phosphate acyltransferase (1-18:0, 2-16:1), ER membrane, EC 2.3.1.23, 2.3.1.51
   palmitoleoyl-CoA(4-) + 1-acyl-sn-glycerol 3-phosphate (18:0) => CoA + phosphatidate (1-18:0, 2-16:1)  (endoplasmic reticulum membrane)
   Genes: ALE1 [YOR175C]
   Evidence: PMID 22345606

160. PA phosphatase (1-18:0, 2-16:1), ER membrane, EC 3.1.3.4
   H2O + phosphatidate (1-18:0, 2-16:1) => 2 H+ + phosphate + diglyceride (1-18:0, 2-16:1)  (endoplasmic reticulum membrane)
   Genes: PAH1 [YMR165C]
   Evidence: PMID 22345606
   Note: model.S(1281,1040) curated (PR #222)

161. diacylglycerol acyltransferase (1-18:0, 2-16:1, 3-16:0), ER membrane, EC 2.3.1.20, 2.3.1.22, 2.3.1.26
   palmitoyl-CoA + diglyceride (1-18:0, 2-16:1) => CoA + triglyceride (1-18:0, 2-16:1, 3-16:0)  (endoplasmic reticulum membrane)
   Genes: ARE1 [YCR048W] or ARE2 [YNR019W] or DGA1 [YOR245C]
   Evidence: PMID 22345606

162. diacylglycerol acyltransferase (1-18:0, 2-16:1, 3-16:1), ER membrane, EC 2.3.1.20, 2.3.1.22, 2.3.1.26
   palmitoleoyl-CoA(4-) + diglyceride (1-18:0, 2-16:1) => CoA + triglyceride (1-18:0, 2-16:1, 3-16:1)  (endoplasmic reticulum membrane)
   Genes: ARE1 [YCR048W] or ARE2 [YNR019W] or DGA1 [YOR245C]
   Evidence: PMID 22345606

163. diacylglycerol acyltransferase (1-18:0, 2-16:1, 3-18:0), ER membrane, EC 2.3.1.20, 2.3.1.22, 2.3.1.26
   stearoyl-CoA + diglyceride (1-18:0, 2-16:1) => CoA + triglyceride (1-18:0, 2-16:1, 3-18:0)  (endoplasmic reticulum membrane)
   Genes: ARE1 [YCR048W] or ARE2 [YNR019W] or DGA1 [YOR245C]
   Evidence: PMID 22345606

164. diacylglycerol acyltransferase (1-18:0, 2-16:1, 3-18:1), ER membrane, EC 2.3.1.20, 2.3.1.22, 2.3.1.26
   oleoyl-CoA + diglyceride (1-18:0, 2-16:1) => CoA + triglyceride (1-18:0, 2-16:1, 3-18:1)  (endoplasmic reticulum membrane)
   Genes: ARE1 [YCR048W] or ARE2 [YNR019W] or DGA1 [YOR245C]
   Evidence: PMID 22345606

165. 1-acyl-sn-glycerol-3-phosphate acyltransferase (1-18:0, 2-18:1), ER membrane, EC 2.3.1.23, 2.3.1.51
   oleoyl-CoA + 1-acyl-sn-glycerol 3-phosphate (18:0) => CoA + phosphatidate (1-18:0, 2-18:1)  (endoplasmic reticulum membrane)
   Genes: SLC1 [YDL052C] or ALE1 [YOR175C]
   Evidence: PMID 22345606

166. PA phosphatase (1-18:0, 2-18:1), ER membrane, EC 3.1.3.4
   H2O + phosphatidate (1-18:0, 2-18:1) => 2 H+ + phosphate + diglyceride (1-18:0, 2-18:1)  (endoplasmic reticulum membrane)
   Genes: PAH1 [YMR165C]
   Evidence: PMID 22345606
   Note: model.S(1281,1041) curated (PR #222)

167. diacylglycerol acyltransferase (1-18:0, 2-18:1, 3-16:0), ER membrane, EC 2.3.1.20, 2.3.1.22, 2.3.1.26
   palmitoyl-CoA + diglyceride (1-18:0, 2-18:1) => CoA + triglyceride (1-18:0, 2-18:1, 3-16:0)  (endoplasmic reticulum membrane)
   Genes: ARE1 [YCR048W] or ARE2 [YNR019W] or DGA1 [YOR245C]
   Evidence: PMID 22345606

168. diacylglycerol acyltransferase (1-18:0, 2-18:1, 3-16:1), ER membrane, EC 2.3.1.20, 2.3.1.22, 2.3.1.26
   palmitoleoyl-CoA(4-) + diglyceride (1-18:0, 2-18:1) => CoA + triglyceride (1-18:0, 2-18:1, 3-16:1)  (endoplasmic reticulum membrane)
   Genes: ARE1 [YCR048W] or ARE2 [YNR019W] or DGA1 [YOR245C]
   Evidence: PMID 22345606

169. diacylglycerol acyltransferase (1-18:0, 2-18:1, 3-18:0), ER membrane, EC 2.3.1.20, 2.3.1.22, 2.3.1.26
   stearoyl-CoA + diglyceride (1-18:0, 2-18:1) => CoA + triglyceride (1-18:0, 2-18:1, 3-18:0)  (endoplasmic reticulum membrane)
   Genes: ARE1 [YCR048W] or ARE2 [YNR019W] or DGA1 [YOR245C]
   Evidence: PMID 22345606

170. diacylglycerol acyltransferase (1-18:0, 2-18:1, 3-18:1), ER membrane, EC 2.3.1.20, 2.3.1.22, 2.3.1.26
   oleoyl-CoA + diglyceride (1-18:0, 2-18:1) => CoA + triglyceride (1-18:0, 2-18:1, 3-18:1)  (endoplasmic reticulum membrane)
   Genes: ARE1 [YCR048W] or ARE2 [YNR019W] or DGA1 [YOR245C]
   Evidence: PMID 22345606